A KEGG organism pathway
Organism: Mucilaginibacter sp. PAMC 26640 (Prokaryotes > Bacteria > Bacteroidota > Mucilaginibacter)
The steps and any description are KEGG's general ones. This genome's genes are matched to them by orthology.

## Genes
- A0256_11850: dihydrofolate reductase [K00287; EC 1.5.1.3]
- glyA (A0256_03665): serine hydroxymethyltransferase [K00600; EC 2.1.2.1]
- A0256_11865: thymidylate synthase [K00560; EC 2.1.1.45]
- A0256_08020: methionine synthase [K00548; EC 2.1.1.13]

The pathway described above: Folate transport and metabolism - Mucilaginibacter sp. PAMC 26640
KEGG pathway mup04981
Class: Organismal Systems > Digestive system
